Lipoic acid metabolism in Echinicola vietnamensis (strain DSM 17526 / LMG 23754 / KMM 6221)
Subsystem of Path2Models BMID000000142175, a genome-scale metabolic model of Echinicola vietnamensis (strain DSM 17526 / LMG 23754 / KMM 6221). It holds 4 reactions and 2 genes.
The model assigns no subsystems; reactions are grouped by the KEGG pathway of their KEGG reaction, so a group may be only a fragment of its pathway. Arrows are two-way because the pipeline did not curate directions.

reaction | equation | compartment | EC | gene rule | PMID
protein N6-(octanoyl)lysine:sulfur sulfurtransferase | 2 5'-deoxyadenosine + 2 L-methionine zwitterion + a [lipoyl-carrier protein] N6-lipoyl-L-lysine <-> 2 S-adenosyl-L-methionine + Protein N6-(octanoyl)lysine + 2 a sulfur acceptor | intracellular | 2.8.1.8 | Echvi_0606 | -
octanoyl-[acp]:protein N6-octanoyltransferase | apoprotein + octanoyl-[acyl-carrier protein] <-> Protein N6-(octanoyl)lysine + holo-[acyl-carrier protein] | intracellular | 2.3.1.181 | Echvi_0672 | -
lipoyl-[acp]:protein N6-lipoyltransferase | holo-[acyl-carrier protein] + a [lipoyl-carrier protein] N6-lipoyl-L-lysine <-> Lipoyl-[acp] + apoprotein | intracellular | 2.3.1.181 | Echvi_0672 | -
octanoyl-[acp]:sulfur sulfurtransferase | 2 5'-deoxyadenosine + 2 L-methionine zwitterion + Lipoyl-[acp] <-> 2 S-adenosyl-L-methionine + 2 a sulfur acceptor + octanoyl-[acyl-carrier protein] | intracellular | 2.8.1.8 | Echvi_0606 | -

Genes: Echvi_0606, Echvi_0672